One subsystem of Rhodosporidium toruloides-GEM_v1.3.0 (ranaabarghout/kinGEMs), a genome-scale metabolic model of Rhodotorula toruloides NP11: 36 reactions and 30 genes.
The model file names no subsystems; reactions are grouped by the subsystem or pathway that their identifiers have in BiGG, VMH, KEGG or MetaCyc, so a group may be only a fragment of its pathway.

- 2 acetyl-CoA => acetoacetyl-CoA + CoA in the cytoplasm. acetyl-CoA C-acetyltransferase (EC 2.3.1.9), encoded by RHTO_02048. Included by getModelFromHomology
- 2 hydrogen peroxide => 2 H2O + oxygen in the cytoplasm. catalase (EC 1.11.1.6), encoded by RHTO_01370. Included by getModelFromHomology
- 2 hydrogen peroxide => 2 H2O + oxygen in the peroxisome. catalase (EC 1.11.1.6), encoded by RHTO_01370 or RHTO_02929. Included by getModelFromHomology
- citrate => cis-aconitate + H2O in the cytoplasm. citrate to cis-aconitate(3-), cytoplasmic (EC 4.2.1.3), encoded by RHTO_00539 or RHTO_08030. Included by getModelFromHomology
- cis-aconitate + H2O => isocitrate in the cytoplasm. cis-aconitate(3-) to isocitrate (EC 4.2.1.3), encoded by RHTO_00539 or RHTO_08030. Included by getModelFromHomology
- isocitrate => glyoxylate + succinate in the cytoplasm. isocitrate lyase (EC 4.1.3.1, 4.1.3.30), encoded by RHTO_03507 or RHTO_05768. Included by getModelFromHomology
- glyoxylate + L-alanine => L-glycine + pyruvate in the cytoplasm. alanine glyoxylate aminotransferase (EC 2.6.1.44), encoded by RHTO_05191. Included by getModelFromHomology
- acetyl-CoA + glyoxylate + H2O => (S)-malate + CoA + H+ in the cytoplasm. malate synthase (EC 2.3.3.9), encoded by RHTO_01459. Included by getModelFromHomology
- (S)-malate + NAD => H+ + NADH + oxaloacetate in the cytoplasm. malate dehydrogenase, cytoplasmic (EC 1.1.1.37), encoded by RHTO_03745. Included by getModelFromHomology
- formate + NAD => CO2 + NADH in the cytoplasm. formate dehydrogenase (EC 1.2.1.2), encoded by RHTO_06042. Included by getModelFromHomology
- ammonium + ATP + L-glutamate => ADP + H+ + L-glutamine + phosphate in the cytoplasm. glutamine synthetase (EC 6.3.1.2), encoded by RHTO_00673. Included by getModelFromHomology
- L-serine + THF => 5,10-methylenetetrahydrofolate + H2O + L-glycine in the cytoplasm. glycine hydroxymethyltransferase (EC 2.1.2.1), encoded by RHTO_04131. Included by getModelFromHomology
- L-serine + THF => 5,10-methylenetetrahydrofolate + H2O + L-glycine in the mitochondrion. glycine hydroxymethyltransferase (EC 2.1.2.1), encoded by RHTO_04131. Included by getModelFromHomology
- L-glycine + NAD + THF => 5,10-methylenetetrahydrofolate + ammonium + CO2 + NADH in the mitochondrion. glycine cleavage system (EC 1.4.4.2, 1.8.1.4, 2.1.2.10), encoded by RHTO_02808 and RHTO_01709 and RHTO_07893 and RHTO_06925. Included by getModelFromHomology
- H+ + L-glycine + lipoamide => CO2 + S(8)-aminomethyldihydrolipoamide in the mitochondrion. glycine-cleavage complex (lipoamide) (EC 1.4.4.2, 1.8.1.4, 2.1.2.10), encoded by RHTO_02808 and RHTO_01709 and RHTO_07893 and RHTO_06925. Included by getModelFromHomology
- S(8)-aminomethyldihydrolipoamide + THF => 5,10-methylenetetrahydrofolate + ammonium + dihydrolipoamide in the mitochondrion. glycine-cleavage system (lipoamide) (EC 1.4.4.2, 1.8.1.4, 2.1.2.10), encoded by RHTO_02808 and RHTO_01709 and RHTO_07893 and RHTO_06925. Included by getModelFromHomology
- dihydrolipoamide + NAD => H+ + lipoamide + NADH in the mitochondrion. glycine-cleavage complex (lipoamide) (EC 1.2.4.2, 1.4.4.2, 1.8.1.4, 2.1.2.10, 2.3.1.61), encoded by (RHTO_02312 and RHTO_07893 and RHTO_04225) or (RHTO_02312 and RHTO_07893 and RHTO_07860) or (RHTO_02808 and RHTO_01709 and RHTO_07893 and RHTO_06925) or RHTO_07860. Included by getModelFromHomology
- 2-oxoglutarate + H+ + lipoamide => CO2 + S(8)-succinyldihydrolipoamide in the mitochondrion. oxoglutarate dehydrogenase (lipoamide) (EC 1.2.4.2, 1.8.1.4, 2.3.1.61), encoded by RHTO_02312 and RHTO_07893 and RHTO_07860. Included by getModelFromHomology
- CoA + S(8)-succinyldihydrolipoamide => dihydrolipoamide + succinyl-CoA in the mitochondrion. oxoglutarate dehydrogenase (dihydrolipoamide S-succinyltransferase) (EC 1.2.4.2, 1.8.1.4, 2.3.1.61), encoded by RHTO_02312 and RHTO_07893 and RHTO_07860. Included by getModelFromHomology
- H+ + L-glycine + lipoylprotein => CO2 + S(8)-aminomethyldihydrolipoylprotein in the mitochondrion. glycine-cleavage complex (lipoylprotein) (EC 1.4.4.2, 1.8.1.4, 2.1.2.10), encoded by RHTO_02808 and RHTO_01709 and RHTO_07893 and RHTO_06925. Included by getModelFromHomology
- S(8)-aminomethyldihydrolipoylprotein + THF => 5,10-methylenetetrahydrofolate + ammonium + dihydrolipoylprotein in the mitochondrion. glycine-cleavage complex (lipoylprotein) (EC 1.4.4.2, 1.8.1.4, 2.1.2.10), encoded by RHTO_02808 and RHTO_01709 and RHTO_07893 and RHTO_06925. Included by getModelFromHomology
- dihydrolipoylprotein + NAD => H+ + lipoylprotein + NADH in the mitochondrion. glycine-cleavage complex (lipoylprotein) (EC 1.4.4.2, 1.8.1.4, 2.1.2.10), encoded by RHTO_02808 and RHTO_01709 and RHTO_07893 and RHTO_06925. Included by getModelFromHomology
- (S)-malate + NAD => H+ + NADH + oxaloacetate in the mitochondrion. malate dehydrogenase (EC 1.1.1.37), encoded by RHTO_04363. Included by getModelFromHomology
- H2O + oxaloacetate + propionyl-CoA => 2-methylcitrate + CoA + H+ in the mitochondrion. 2-methylcitrate synthase (EC 2.3.3.1), encoded by RHTO_06409. Included by getModelFromHomology
- acetyl-CoA + H2O + oxaloacetate => citrate + CoA + H+ in the mitochondrion. citrate synthase (EC 2.3.3.1), encoded by RHTO_06406. Manual curation
- citrate => cis-aconitate + H2O in the mitochondrion. citrate to cis-aconitate(3-) (EC 4.2.1.3), encoded by RHTO_00539 or RHTO_08030. Included by getModelFromHomology
- cis-aconitate + H2O => isocitrate in the mitochondrion. cis-aconitate(3-) to isocitrate (EC 4.2.1.3), encoded by RHTO_00539 or RHTO_08030. Included by getModelFromHomology
- acetyl-CoA + glyoxylate + H2O => (S)-malate + CoA + H+ in the peroxisome. malate synthase (EC 2.3.3.9), encoded by RHTO_01459. Included by getModelFromHomology
- (S)-malate + NAD => H+ + NADH + oxaloacetate in the peroxisome. malate dehydrogenase, peroxisomal (EC 1.1.1.37), encoded by RHTO_03745. Included by getModelFromHomology
- acetyl-CoA + H2O + oxaloacetate => citrate + CoA + H+ in the peroxisome. citrate synthase, peroxisomal (EC 2.3.3.16), encoded by RHTO_07345. Manual curation
- (2S,3R)-3-hydroxybutane-1,2,3-tricarboxylic acid => pyruvate + succinate in the mitochondrion. methylisocitrate lyase (EC 4.1.3.30), encoded by RHTO_03507 or RHTO_05768. Included by getModelFromHomology
- CoA + NAD + pyruvate => acetyl-CoA + CO2 + NADH in the mitochondrion. pyruvate dehydrogenase (EC 1.2.4.1, 1.8.1.4, 2.3.1.12), encoded by RHTO_07250 and RHTO_01852 and RHTO_07893 and RHTO_01754 and RHTO_03543. Included by getModelFromHomology
- 2 acetyl-CoA => acetoacetyl-CoA + CoA in the mitochondrion. acetyl-CoA C-acetyltransferase (EC 2.3.1.9), encoded by RHTO_02048. Included by getModelFromHomology
- 5,10-methenyl-THF + H2O => 5-formyltetrahydrofolic acid + H+ in the mitochondrion. tetrahydrofolate aminomethyltransferase (EC 1.4.4.2, 1.8.1.4, 2.1.2.10), encoded by RHTO_02808 and RHTO_01709 and RHTO_07893 and RHTO_06925. Included by getModelFromHomology
- H2O + but-2-enoyl-CoA => (R)-3-hydroxybutanoyl-CoA in the peroxisome. 2-enoyl-CoA hydratase (3-hydroxybutanoyl-CoA) (EC 1.1.1.n12, 4.2.1.119), encoded by RHTO_06581. Included by getModelFromHomology
- NAD + glycolate => glyoxylate + H+ + NADH in the cytoplasm. Glycolate:NAD+ oxidoreductase (EC 1.1.1.26), encoded by RHTO_05831. Included by getModelFromHomology

Genes: RHTO_06409, RHTO_02048, RHTO_05191, RHTO_01370, RHTO_02929, RHTO_00539, RHTO_08030, RHTO_06406, RHTO_07345, RHTO_06042, RHTO_00673, RHTO_02808, RHTO_01709, RHTO_07893, RHTO_06925, RHTO_04131, RHTO_02312, RHTO_04225, RHTO_07860, RHTO_03507, RHTO_05768, RHTO_04363, RHTO_03745, RHTO_01459, RHTO_07250, RHTO_01852, RHTO_01754, RHTO_03543, RHTO_06581, RHTO_05831

Subsystem: Glyoxylate and dicarboxylate metabolism